Pathway: Porphyrin metabolism - Corynebacterium glutamicum MB001
KEGG pathway cgm00860
Organism: Corynebacterium glutamicum MB001 (Prokaryotes > Bacteria > Actinomycetota > Corynebacterium)
The steps and any description are KEGG's general ones. This genome's genes are matched to them by orthology.
Class: Metabolism > Metabolism of cofactors and vitamins

[Heme biosynthesis, bacteria, glutamyl-tRNA => coproporphyrin III => heme (module M00926, complete in this genome)]
1) L-Glutamyl-tRNA(Glu) => (S)-4-Amino-5-oxopentanoate. L-Glutamyl-tRNA(Glu) + NADPH + H+ <=> (S)-4-Amino-5-oxopentanoate + tRNA(Glu) + NADP+ (R04109, EC 1.2.1.70). Catalysed by glutamyl-tRNA reductase: hemA (cgp_0497).
2) (S)-4-Amino-5-oxopentanoate => 5-Aminolevulinate. 5-Aminolevulinate <=> (S)-4-Amino-5-oxopentanoate (R02272, EC 5.4.3.8). Catalysed by glutamate-1-semialdehyde 2,1-aminomutase: hemL (cgp_0518).
3) 5-Aminolevulinate => Porphobilinogen. 2 5-Aminolevulinate <=> Porphobilinogen + 2 H2O (R00036, EC 4.2.1.24). Catalysed by porphobilinogen synthase: hemB (cgp_0512).
4) Porphobilinogen => Hydroxymethylbilane. 4 Porphobilinogen + H2O <=> Hydroxymethylbilane + 4 Ammonia (R00084, EC 2.5.1.61). Catalysed by hydroxymethylbilane synthase: hemC (cgp_0498).
5) Hydroxymethylbilane => Uroporphyrinogen III. Hydroxymethylbilane <=> Uroporphyrinogen III + H2O (R03165, EC 4.2.1.75). Catalysed by uroporphyrinogen III methyltransferase / synthase: hemD (cgp_0510).
6) Uroporphyrinogen III => Coproporphyrinogen III. Uroporphyrinogen III <=> Coproporphyrinogen III + 4 CO2 (R03197, EC 4.1.1.37). Catalysed by uroporphyrinogen decarboxylase: hemE (cgp_0516).
7) Coproporphyrinogen III => Coproporphyrin III. Coproporphyrinogen III + 3 Oxygen <=> Coproporphyrin III + 3 Hydrogen peroxide (R04178, EC 1.3.3.15). Catalysed by protoporphyrinogen/coproporphyrinogen III oxidase: cgp_0517.
8) Coproporphyrin III => Fe-coproporphyrin III. Fe-coproporphyrin III + 2 H+ <=> Coproporphyrin III + Fe2+ (R11329, EC 4.99.1.9). Catalysed by protoporphyrin/coproporphyrin ferrochelatase: hemH (cgp_1734).
9) Fe-coproporphyrin III => Heme. Fe-coproporphyrin III + 2 Hydrogen peroxide <=> Heme + 2 CO2 + 4 H2O (R11522, EC 1.3.98.5). Catalysed by hydrogen peroxide-dependent heme synthase: cgp_2079.

[Heme biosynthesis, plants and bacteria, glutamate => heme (module M00121, partly present)]
1) L-Glutamate => L-Glutamyl-tRNA(Glu). tRNA(Glu) + L-Glutamate + ATP <=> L-Glutamyl-tRNA(Glu) + Diphosphate + AMP (R05578, EC 6.1.1.17). Catalysed by glutamyl-tRNA synthetase: gltX (cgp_0289), gltS (cgp_1463).
2) L-Glutamyl-tRNA(Glu) => (S)-4-Amino-5-oxopentanoate. Reaction R04109 (hemA), as in step 1 of module M00926.
3) (S)-4-Amino-5-oxopentanoate => 5-Aminolevulinate. Reaction R02272 (hemL), as in step 2 of module M00926.
4) 5-Aminolevulinate => Porphobilinogen. Reaction R00036 (hemB), as in step 3 of module M00926.
5) Porphobilinogen => Hydroxymethylbilane. Reaction R00084 (hemC), as in step 4 of module M00926.
6) Hydroxymethylbilane => Uroporphyrinogen III. Reaction R03165 (hemD), as in step 5 of module M00926.
7) Uroporphyrinogen III => Coproporphyrinogen III. Reaction R03197 (hemE), as in step 6 of module M00926.
8) Coproporphyrinogen III => Protoporphyrinogen IX. Reaction R03220 or R06895. No gene is listed for this step.
9) Protoporphyrinogen IX => Protoporphyrin. Protoporphyrinogen IX + 3 Oxygen <=> Protoporphyrin + 3 Hydrogen peroxide (R03222, EC 1.3.3.4). Catalysed by protoporphyrinogen/coproporphyrinogen III oxidase: cgp_0517.
10) Protoporphyrin => Heme. Protoporphyrin + Fe2+ <=> Heme + 2 H+ (R00310, EC 4.98.1.1). Catalysed by protoporphyrin/coproporphyrin ferrochelatase: hemH.

[Cobalamin biosynthesis, cobyrinate a,c-diamide => cobalamin (module M00122, partly present)]
1) Cob(II)yrinate a,c diamide => Adenosyl cobyrinate a,c diamide. 2 ATP + 2 Cob(II)yrinate a,c diamide + [Reduced NADPH---hemoprotein reductase] <=> 2 Triphosphate + 2 Adenosyl cobyrinate a,c diamide + [Oxidized NADPH---hemoprotein reductase] (R12184, EC 2.5.1.17). Catalysed by cob(I)alamin adenosyltransferase: pduO (cgp_2830).
2) Adenosyl cobyrinate a,c diamide => Adenosyl cobyrinate hexaamide. Reaction R05225. No gene is listed for this step.
3) Adenosyl cobyrinate hexaamide => Adenosyl cobinamide. Reaction R07302. No gene is listed for this step.
4) Adenosyl cobinamide => Adenosyl cobinamide phosphate. Adenosyl cobinamide + ATP <=> Adenosyl cobinamide phosphate + ADP (R05221, EC 2.7.1.156). Catalysed by adenosylcobinamide kinase / adenosylcobinamide-phosphate guanylyltransferase: cobU (cgp_2413). Alternatively: Adenosyl cobinamide + GTP <=> Adenosyl cobinamide phosphate + GDP (R06558, EC 2.7.1.156). Catalysed by adenosylcobinamide kinase / adenosylcobinamide-phosphate guanylyltransferase: cobU.
5) Adenosyl cobinamide phosphate => Adenosine-GDP-cobinamide. Adenosyl cobinamide phosphate + GTP <=> Adenosine-GDP-cobinamide + Diphosphate (R05222, EC 2.7.7.62). Catalysed by adenosylcobinamide kinase / adenosylcobinamide-phosphate guanylyltransferase: cobU.
6) New starting compound: Dimethylbenzimidazole => N1-(5-Phospho-alpha-D-ribosyl)-5,6-dimethylbenzimidazole. Nicotinate D-ribonucleotide + Dimethylbenzimidazole <=> Nicotinate + N1-(5-Phospho-alpha-D-ribosyl)-5,6-dimethylbenzimidazole + H+ (R04148, EC 2.4.2.21). Catalysed by nicotinate-nucleotide--dimethylbenzimidazole phosphoribosyltransferase: cobT (cgp_2414).
7) N1-(5-Phospho-alpha-D-ribosyl)-5,6-dimethylbenzimidazole => alpha-Ribazole. N1-(5-Phospho-alpha-D-ribosyl)-5,6-dimethylbenzimidazole + H2O <=> alpha-Ribazole + Orthophosphate (R04594, EC 3.1.3.73). Catalysed by ribonuclease H / adenosylcobalamin/alpha-ribazole phosphatase: cgp_2455.
8) Adenosine-GDP-cobinamide + alpha-Ribazole => Cobamide coenzyme. Cobamide coenzyme + GMP <=> Adenosine-GDP-cobinamide + alpha-Ribazole (R05223, EC 2.7.8.26). Catalysed by adenosylcobinamide-GDP ribazoletransferase: cobS (cgp_2415).

[Further reactions]
* Uroporphyrinogen III => Precorrin 2. 2 S-Adenosyl-L-methionine + Uroporphyrinogen III <=> 2 S-Adenosyl-L-homocysteine + Precorrin 2 (R03194, EC 2.1.1.107). Catalysed by uroporphyrin-III C-methyltransferase: cysG (cgp_2189); uroporphyrinogen III methyltransferase / synthase: hemD.
* Sirohydrochlorin => Cobalt-sirohydrochlorin. Sirohydrochlorin + Cobalt ion <=> Cobalt-sirohydrochlorin + 2 H+ (R05807, EC 4.99.1.3). Catalysed by sirohydrochlorin cobaltochelatase: cysY (cgp_3113).
* Cobalt-dihydro-precorrin 6 => Cobalt-precorrin 7. Cobalt-dihydro-precorrin 6 + S-Adenosyl-L-methionine <=> Cobalt-precorrin 7 + S-Adenosyl-L-homocysteine + CO2 (R07774, EC 2.1.1.196). Catalysed by precorrin-6B C5,15-methyltransferase / cobalt-precorrin-6B C5,C15-methyltransferase: cobL (cgp_1678).
* Cobalt-precorrin 7 => Cobalt-precorrin 8. Cobalt-precorrin 7 + S-Adenosyl-L-methionine <=> Cobalt-precorrin 8 + S-Adenosyl-L-homocysteine (R07775, EC 2.1.1.289). Catalysed by precorrin-6B C5,15-methyltransferase / cobalt-precorrin-6B C5,C15-methyltransferase: cobL.
* Precorrin 3A => Precorrin 3B. Precorrin 3A + Oxygen + NADH + H+ <=> Precorrin 3B + NAD+ + H2O (R05217, EC 1.14.13.83). Catalysed by precorrin-3B synthase: cgp_1677.
* Precorrin 6Y => Precorrin 8X. 2 S-Adenosyl-L-methionine + Precorrin 6Y <=> 2 S-Adenosyl-L-homocysteine + Precorrin 8X + CO2 (R05149, EC 2.1.1.132). Catalysed by precorrin-6B C5,15-methyltransferase / cobalt-precorrin-6B C5,C15-methyltransferase: cobL.
* Cob(I)yrinate a,c diamide => Adenosyl cobyrinate a,c diamide. Cob(I)yrinate a,c diamide + ATP <=> Adenosyl cobyrinate a,c diamide + Triphosphate (R05220, EC 2.5.1.17). Catalysed by cob(I)alamin adenosyltransferase: pduO.
* Uroporphyrinogen I => Coproporphyrinogen I. Uroporphyrinogen I <=> Coproporphyrinogen I + 4 CO2 (R04972, EC 4.1.1.37). Catalysed by uroporphyrinogen decarboxylase: hemE.
* Protoporphyrin => Magnesium protoporphyrin. ATP + Protoporphyrin + Magnesium cation + H2O <=> ADP + Orthophosphate + Magnesium protoporphyrin + 2 H+ (R03877, EC 6.6.1.1). Catalysed by magnesium chelatase subunit I: cgp_1203, cgp_2188.
* Fe2+ => Fe3+. Oxygen + 4 Fe2+ + 4 H+ <=> 4 Fe3+ + 2 H2O (R00078, EC 1.16.3.1). Catalysed by multicopper oxidase: cgp_3287.
* Heme => Heme O. Heme + H2O + trans,trans-Farnesyl diphosphate <=> Heme O + Diphosphate (R07411, EC 2.5.1.141). Catalysed by heme o synthase: ctaB (cgp_1773).
* Heme O => Heme A. Heme O + H2O + 2 Acceptor <=> Heme A + 2 Reduced acceptor (R07412, EC 1.17.99.9). Catalysed by heme a synthase: ctaA (cgp_1769).
* Heme => Biliverdin + Fe2+. Heme + 6 Reduced ferredoxin + 3 Oxygen + 6 H+ <=> Biliverdin + Fe2+ + CO + 6 Oxidized ferredoxin + 3 H2O (R11579, EC 1.14.15.20). Catalysed by heme oxygenase (biliverdin-producing, ferredoxin): hmuO (cgp_2445).
* Cob(I)alamin => Cobamide coenzyme. ATP + Cob(I)alamin <=> Triphosphate + Cobamide coenzyme (R01492, EC 2.5.1.17). Catalysed by cob(I)alamin adenosyltransferase: pduO.
* Cobinamide => Adenosyl cobinamide. ATP + Cobinamide <=> Triphosphate + Adenosyl cobinamide (R07268, EC 2.5.1.17). Catalysed by cob(I)alamin adenosyltransferase: pduO.

[Modules complete in this genome]
* Heme biosynthesis, bacteria, glutamyl-tRNA => coproporphyrin III => heme (M00926)
